One subsystem of AGORA 1.03 Clostridium sporosphaeroides DSM 1294, a genome-scale metabolic model of Clostridium sporosphaeroides DSM 1294: 27 reactions and 27 genes.

reaction | equation | compartment | EC | gene rule | PMID
dihydroxy-acid dehydratase (2,3-dihydroxy-3-methylbutanoate) | (R)-2,3-Dihydroxy-3-methylbutanoate -> 3-methyl-2-oxobutanoate + H2O | cytosol | 4.2.1.9 | 1121334.3.peg.1241 or 1121334.3.peg.1380 or 1121334.3.peg.2553 | -
3-methyl-2-oxobutanoate synthase | 3-Carboxy-3-hydroxy-4-methylpentanoate + CoA + H+ <-> 3-methyl-2-oxobutanoate + Acetyl-CoA + H2O | cytosol | - | 1121334.3.peg.750 | -
2-oxoisovalerate dehydrogenase (acylating; 3-methyl-2-oxobutanoate) | 3-methyl-2-oxobutanoate + CoA + NAD+ -> CO2 + isobutyryl-CoA(4-) + NADH | cytosol | 1.2.1.25 | - | -
acyl-CoA dehydrogenase (Isobutiryl-CoA) | 2 isobutyryl-CoA(4-) + O2 -> 2 2-Methylprop-2-enoyl-CoA + 2 H2O | cytosol | 1.3.99.2 | g.29574.CDS.2070 or g.29574.CDS.647 or g.29574.CDS.3368 or g.29574.CDS.2631 | -
Valine Transaminase | 2-Oxoglutarate + L-valine <-> 3-methyl-2-oxobutanoate + L-glutamate(1-) | cytosol | 2.6.1.42, 2.6.1.6 | 1121334.3.peg.2775 | -
Isoleucine Transaminase | 2-Oxoglutarate + L-isoleucine <-> 3-methyl-2-oxopentanoate + L-glutamate(1-) | cytosol | 2.6.1.42 | 1121334.3.peg.2775 | -
2-oxoisovalerate dehydrogenase (acylating; 3-methyl-2-oxopentanoate) | 3-methyl-2-oxopentanoate + CoA + NAD+ -> 2-methylbutanoyl-CoA(4-) + CO2 + NADH | cytosol | 1.2.1, 1.2.1.25 | - | -
(S)-2-methylbutanoyl-CoA:oxygen 2,3-oxidoreductase | 2 2-methylbutanoyl-CoA(4-) + O2 -> 2 2-methylcrotonoyl-CoA(4-) + 2 H2O | cytosol | 1.3.99.2 | g.29574.CDS.647 or g.29574.CDS.3368 or g.29574.CDS.2070 or g.29574.CDS.2631 | -
Leucine Transaminase | 2-Oxoglutarate + L-leucine <-> 4-methyl-2-oxopentanoate + L-glutamate(1-) | cytosol | 2.6.1.42, 2.6.1.6, 2.6.1.67 | 1121334.3.peg.2775 | -
2-oxoisovalerate dehydrogenase (acylating; 4-methyl-2-oxopentaoate) | 4-methyl-2-oxopentanoate + CoA + NAD+ <-> CO2 + Isovaleryl-CoA + NADH | cytosol | 1.2.1, 1.2.1.25 | unknown gene | -
3 hydroxyisobutyrate dehydrogenase | 3-hydroxy-2-methylpropanoate + NAD+ -> 2-methyl-3-oxopropanoate + H+ + NADH | cytosol | - | g.29574.CDS.2282 or g.29574.CDS.138 | -
3-isopropylmalate dehydrogenase (EC 1.1.1.85) | 3-Carboxy-2-hydroxy-4-methylpentanoate + NAD+ <-> 3-Carboxy-4-methyl-2-oxopentanoate + H+ + NADH | cytosol | - | 1121334.3.peg.749 | -
2-Oxo-4-methyl-3-carboxypentanoate decarboxylation | 3-Carboxy-4-methyl-2-oxopentanoate + H+ -> 4-methyl-2-oxopentanoate + CO2 | cytosol | 1.1.1.85 | g.29574.CDS.370 | -
3-isopropylmalate dehydratase | 3-Carboxy-2-hydroxy-4-methylpentanoate <-> 2-Isopropylmaleate + H2O | cytosol | 4.2.1.33 | 1121334.3.peg.1111 or 1121334.3.peg.1112 | -
2-isopropylmalate hydratase | 2-Isopropylmaleate + H2O <-> 3-Carboxy-3-hydroxy-4-methylpentanoate | cytosol | 4.2.1.33 | g.29574.CDS.1334 or g.29574.CDS.1995 or (g.29574.CDS.1995 and g.29574.CDS.1334) | -
ketol-acid reductoisomerase (2,3-dihydroxy-3-methylbutanoate) | (R)-2,3-Dihydroxy-3-methylbutanoate + NADP+ <-> (S)-2-Acetolactate + H+ + NADPH | cytosol | 1.1.1.383, 1.1.1.86 | 1121334.3.peg.2657 | -
2-Acetolactate pyruvate-lyase (carboxylating) | (S)-2-Acetolactate + Thiamine diphosphate <-> Hydroxy ethyl Thiamin diphosphate + pyruvate | cytosol | 2.2.1.6 | 1121334.3.peg.2658 or 1121334.3.peg.2659 or 1121334.3.peg.3252 or 1121334.3.peg.3253 | -
(S)-2-Aceto-2-hydroxybutanoate pyruvate-lyase (carboxylating) | 2-Oxobutanoate + Hydroxy ethyl Thiamin diphosphate <-> (S)-2-Aceto-2-hydroxybutanoate + Thiamine diphosphate | cytosol | - | 1121334.3.peg.2658 or 1121334.3.peg.2659 or 1121334.3.peg.3252 or 1121334.3.peg.3253 | -
(S)-2-Aceto-2-hydroxybutanoate isomerase | (S)-2-Aceto-2-hydroxybutanoate <-> (R)-3-Hydroxy-3-methyl-2-oxopentanoate | cytosol | - | g.29574.CDS.2691 or g.29574.CDS.2691 | -
(R)-2,3-Dihydroxy-3-methylpentanoate:NADP+ oxidoreductase | (R)-2,3-Dihydroxy-3-methylpentanoate + NADP+ <-> (R)-3-Hydroxy-3-methyl-2-oxopentanoate + H+ + NADPH | cytosol | - | g.29574.CDS.2691 or g.29574.CDS.2691 | -
ketol-acid reductoisomerase (2-Acetolactate) | (S)-2-Aceto-2-hydroxybutanoate + H+ + NADPH <-> (R)-2,3-Dihydroxy-3-methylpentanoate + NADP+ | cytosol | 1.1.1.86 | 1121334.3.peg.2657 | -
Dihydroxy-acid dehydratase (2,3-dihydroxy-3-methylpentanoate) | (R)-2,3-Dihydroxy-3-methylpentanoate -> 3-methyl-2-oxopentanoate + H2O | cytosol | 4.2.1.9 | 1121334.3.peg.1241 or 1121334.3.peg.1380 or 1121334.3.peg.2553 | -
pyruvatethiamin diphosphate acetaldehydetransferase | H+ + pyruvate + Thiamine diphosphate -> CO2 + Hydroxy ethyl Thiamin diphosphate | cytosol | - | 1121334.3.peg.2658 or 1121334.3.peg.2659 or 1121334.3.peg.3252 or 1121334.3.peg.3253 | -
(S)-2-Acetolactate isomerase | (S)-2-Acetolactate <-> 2-Oxo-3-hydroxyisovalerate | cytosol | - | g.29574.CDS.2691 | -
ketol-acid reductoisomerase (2,3-dihydroxy-3-methylbutanoate) | (R)-2,3-Dihydroxy-3-methylbutanoate + NADP+ <-> 2-Oxo-3-hydroxyisovalerate + H+ + NADPH | cytosol | - | 1121334.3.peg.2657 | -
2-Methylacetyl-CoA thiolase | 2-methylacetoacetyl-CoA(4-) + CoA -> Acetyl-CoA + Propanoyl-CoA | cytosol | 2.3.1.16, 2.3.1.9 | g.29574.CDS.593 or g.29574.CDS.2246 | -
methylmalonate-semialdehyde dehydrogenase (propanol) | CoA + NAD+ + Propanal -> H+ + NADH + Propanoyl-CoA | cytosol | 1.2.1.87 | g.29574.CDS.1482 or g.29574.CDS.1829 | -

Genes: g.29574.CDS.2691, 1121334.3.peg.750, 1121334.3.peg.2658, 1121334.3.peg.2659, 1121334.3.peg.3252, 1121334.3.peg.3253, g.29574.CDS.647, g.29574.CDS.3368, g.29574.CDS.2070, g.29574.CDS.2631, 1121334.3.peg.1241, 1121334.3.peg.1380, 1121334.3.peg.2553, g.29574.CDS.2282, g.29574.CDS.138, 1121334.3.peg.2775, 1121334.3.peg.749, 1121334.3.peg.1111, 1121334.3.peg.1112, g.29574.CDS.1334, g.29574.CDS.1995, 1121334.3.peg.2657, g.29574.CDS.593, g.29574.CDS.2246, g.29574.CDS.1482, g.29574.CDS.1829, g.29574.CDS.370

Subsystem: Valine, leucine, and isoleucine metabolism